stearate biosynthesis IV in an organism or community that the file does not name
Subsystem of ER (cumbof/muODE), a genome-scale metabolic model of an organism or community that the file does not name. It holds 67 reactions and 5 genes.

- (R)-3-Hydroxybutanoyl-[acyl-carrier protein] → H2O + But-2-enoyl-[acyl-carrier protein] in the cytosol. (3R)-3-Hydroxybutanoyl-[acyl-carrier-protein] hydro-lyase (EC 4.2.1.59), no gene assigned.
- (R)-3-Hydroxyacyl-[acyl-carrier protein] ⇌ H2O + But-2-enoyl-[acyl-carrier protein] in the cytosol. 3-hydroxyacyl-[acyl-carrier-protein] dehydratase (n-C4:0) (EC 4.2.1.59), no gene assigned.
- D-3-Hydroxyhexanoyl-[acp] ⇌ H2O + (2E)-Hexenoyl-[acp] in the cytosol. (3R)-3-Hydroxybutanoyl-[acyl-carrier-protein] hydro-lyase (EC 2.3.1.85, 2.3.1.86), encoded by CP001107_1_2787.
- R-3-hydroxypalmitoyl-acyl-carrierprotein- ⇌ H2O + (2E)-Hexadecenoyl-[acp] in the cytosol. (3R)-3-Hydroxypalmitoyl-[acyl-carrier-protein] hydro-lyase (EC 2.3.1.85, 2.3.1.86), encoded by CP001107_1_2787.
- (R)-3-Hydroxyoctanoyl-[acyl-carrier protein] → H2O + (2E)-Octenoyl-[acp] in the cytosol. (3R)-3-Hydroxybutanoyl-[acyl-carrier-protein] hydro-lyase (EC 2.3.1.85, 2.3.1.86), encoded by CP001107_1_2787.
- HMA ⇌ H2O + (2E)-Tetradecenoyl-[acp] in the cytosol. (3R)-3-Hydroxypalmitoyl-[acyl-carrier-protein] hydro-lyase (EC 2.3.1.85, 2.3.1.86), encoded by CP001107_1_2787.
- NADP + R-3-hydroxypalmitoyl-acyl-carrierprotein- ⇌ H+ + NADPH + 3-oxohexadecanoyl-acp in the cytosol. (3R)-3-Hydroxypalmitoyl-[acyl-carrier-protein]:NADP+ oxidoreductase (EC 1.1.1.100), encoded by CP001107_1_2787.
- NADP + D-3-Hydroxyhexanoyl-[acp] ⇌ H+ + NADPH + 3-Oxohexanoyl-[acp] in the cytosol. (3R)-3-Hydroxyhexanoyl-[acyl-carrier-protein]:NADP+ oxidoreductase (EC 1.1.1.100), encoded by CP001107_1_2787.
- NADP + (R)-3-Hydroxybutanoyl-[acyl-carrier protein] ⇌ H+ + NADPH + Acetoacetyl-ACP in the cytosol. (3R)-3-Hydroxybutanoyl-[acyl-carrier protein]:NADP+ oxidoreductase (EC 1.1.1.100), encoded by CP001107_1_2787.
- NADP + D-3-Hydroxydodecanoyl-[acp] ⇌ H+ + NADPH + 3-oxododecanoyl-acp in the cytosol. (3R)-3-Hydroxydodecanoyl-[acyl-carrier-protein]:NADP+ oxidoreductase (EC 1.1.1.100), encoded by CP001107_1_2787.
- NADP + (R)-3-Hydroxyoctanoyl-[acyl-carrier protein] ⇌ H+ + NADPH + 3-oxooctanoyl-acp in the cytosol. (3R)-3-Hydroxyoctanoyl-[acyl-carrier-protein]:NADP+ oxidoreductase (EC 1.1.1.100), encoded by CP001107_1_2787.
- NADP + HMA ⇌ H+ + NADPH + 3-oxotetradecanoyl-acp in the cytosol. (3R)-3-Hydroxytetradecanoyl-[acyl-carrier-protein]:NADP+ oxidoreductase (EC 1.1.1.100), encoded by CP001107_1_2787.
- H+ + Octanoyl-ACP + Malonyl-acyl-carrierprotein- → CO2 + 3-oxodecanoyl-acp + ACP in the cytosol. Octanoyl-[acyl-carrier protein]:malonyl-[acyl-carrier-protein] C-acyltransferase (decarboxylating) (EC 2.3.1.179, 2.3.1.41), encoded by CP001107_1_2783 or CP001107_1_2786 or CP001107_1_2787.
- H+ + NADPH + 3-oxodecanoyl-acp → NADP + (R)-3-Hydroxydecanoyl-[acyl-carrier protein] in the cytosol. (3R)-3-Hydroxydecanoyl-[acyl-carrier-protein]:NADP+ oxidoreductase (EC 1.1.1.100), encoded by CP001107_1_2787.
- (R)-3-Hydroxydecanoyl-[acyl-carrier protein] ⇌ H2O + (2E)-Decenoyl-[acp] in the cytosol. (3R)-3-Hydroxybutanoyl-[acyl-carrier-protein] hydro-lyase (EC 2.3.1.85, 2.3.1.86), encoded by CP001107_1_2787.
- H+ + Myristoyl-ACP + Malonyl-acyl-carrierprotein- → CO2 + 3-oxohexadecanoyl-acp + ACP in the cytosol. Tetradecanoyl-[acyl-carrier protein]:malonyl-[acyl-carrier-protein] C-acyltransferase (decarboxylating) (EC 2.3.1.179, 2.3.1.41), encoded by CP001107_1_2783 or CP001107_1_2786 or CP001107_1_2787.
- H+ + Dodecanoyl-ACP + Malonyl-acyl-carrierprotein- → CO2 + 3-oxotetradecanoyl-acp + ACP in the cytosol. dodecanoyl-[acyl-carrier-protein]:malonyl-[acyl-carrier-protein] C-acyltransferase (decarboxylating) (EC 2.3.1.179, 2.3.1.41), encoded by CP001107_1_2783 or CP001107_1_2786 or CP001107_1_2787.
- H+ + Butyryl-ACP + Malonyl-acyl-carrierprotein- → CO2 + 3-Oxohexanoyl-[acp] + ACP in the cytosol. butyryl-[acyl-carrier protein]:malonyl-[acyl-carrier-protein] C-acyltransferase (decarboxylating) (EC 2.3.1.179, 2.3.1.41), encoded by CP001107_1_2783 or CP001107_1_2786 or CP001107_1_2787.
- H+ + Malonyl-acyl-carrierprotein- + Acetyl-ACP → CO2 + Acetoacetyl-ACP + ACP in the cytosol. Acyl-[acyl-carrier-protein]:malonyl-[acyl-carrier-protein] C-acyltransferase (decarboxylating) (EC 2.3.1.179, 2.3.1.41), encoded by CP001107_1_2783 or CP001107_1_2786 or CP001107_1_2787.
- H+ + Decanoyl-ACP + Malonyl-acyl-carrierprotein- → CO2 + 3-oxododecanoyl-acp + ACP in the cytosol. Decanoyl-[acyl-carrier protein]:malonyl-[acyl-carrier-protein] C-acyltransferase (decarboxylating) (EC 2.3.1.179, 2.3.1.41), encoded by CP001107_1_2783 or CP001107_1_2786 or CP001107_1_2787.
- H+ + Hexanoyl-ACP + Malonyl-acyl-carrierprotein- → CO2 + 3-oxooctanoyl-acp + ACP in the cytosol. hexanoyl-[acyl-carrier protein]:malonyl-[acyl-carrier-protein] C-acyltransferase (decarboxylating) (EC 2.3.1.179, 2.3.1.41), encoded by CP001107_1_2783 or CP001107_1_2786 or CP001107_1_2787.
- H+ + NADPH + 4-methyl-3-oxo-hexanoyl-ACP ⇌ NADP + 4-methyl-3-hydroxy-hexanoyl-ACP in the cytosol. 4-methyl-3-oxo-hexanoyl-ACP:NADP+ oxidoreductase (EC 1.1.1.100), encoded by CP001107_1_2787.
- H+ + NADPH + 6-methyl-3-oxo-octanoyl-ACP ⇌ NADP + 6-methyl-3-hydroxy-octanoyl-ACP in the cytosol. 6-methyl-3-oxo-octanoyl-ACP:NADP+ oxidoreductase (EC 1.1.1.100), encoded by CP001107_1_2787.
- H+ + NADPH + 8-methyl-3-oxo-decanoyl-ACP ⇌ NADP + 8-methyl-3-hydroxy-decanoyl-ACP in the cytosol. 8-methyl-3-oxo-decanoyl-ACP:NADP+ oxidoreductase (EC 1.1.1.100), encoded by CP001107_1_2787.
- H+ + NADPH + 10-methyl-3-oxo-dodecanoyl-ACP ⇌ NADP + 10-methyl-3-hydroxy-dodecanoyl-ACP in the cytosol. 10-methyl-3-oxo-dodecanoyl-ACP:NADP+ oxidoreductase (EC 1.1.1.100), encoded by CP001107_1_2787.
- H+ + NADPH + 12-methyl-3-oxo-tetra-decanoyl-ACP ⇌ NADP + 12-methyl-3-hydroxy-tetra-decanoyl-ACP in the cytosol. 12-methyl-3-oxo-tetra-decanoyl-ACP:NADP+ oxidoreductase (EC 1.1.1.100), encoded by CP001107_1_2787.
- H+ + NADPH + 14-methyl-3-oxo-hexa-decanoyl-ACP ⇌ NADP + 14-methyl-3-hydroxy-hexa-decanoyl-ACP in the cytosol. 14-methyl-3-oxo-hexa-decanoyl-ACP:NADP+ oxidoreductase (EC 1.1.1.100), encoded by CP001107_1_2787.
- H+ + NADPH + 5-methyl-3-oxo-hexanoyl-ACP ⇌ NADP + 5-methyl-3-hydroxy-hexanoyl-ACP in the cytosol. 5-methyl-3-oxo-hexanoyl-ACP:NADP+ oxidoreductase (EC 1.1.1.100), encoded by CP001107_1_2787.
- H+ + NADPH + 7-methyl-3-oxo-octanoyl-ACP ⇌ NADP + 7-methyl-3-hydroxy-octanoyl-ACP in the cytosol. 7-methyl-3-oxo-octanoyl-ACP:NADP+ oxidoreductase (EC 1.1.1.100), encoded by CP001107_1_2787.
- H+ + NADPH + 9-methyl-3-oxo-decanoyl-ACP ⇌ NADP + 9-methyl-3-hydroxy-decanoyl-ACP in the cytosol. 9-methyl-3-oxo-decanoyl-ACP:NADP+ oxidoreductase (EC 1.1.1.100), encoded by CP001107_1_2787.
- H+ + NADPH + 11-methyl-3-oxo-dodecanoyl-ACP ⇌ NADP + 11-methyl-3-hydroxy-dodecanoyl-ACP in the cytosol. 11-methyl-3-oxo-dodecanoyl-ACP:NADP+ oxidoreductase (EC 1.1.1.100), encoded by CP001107_1_2787.
- H+ + NADPH + 13-methyl-3-oxo-tetra-decanoyl-ACP ⇌ NADP + 13-methyl-3-hydroxy-tetra-decanoyl-ACP in the cytosol. 13-methyl-3-oxo-tetra-decanoyl-ACP:NADP+ oxidoreductase (EC 1.1.1.100), encoded by CP001107_1_2787.
- H+ + NADPH + 15-methyl-3-oxo-hexa-decanoyl-ACP ⇌ NADP + 15-methyl-3-hydroxy-hexa-decanoyl-ACP in the cytosol. 15-methyl-3-oxo-hexa-decanoyl-ACP:NADP+ oxidoreductase (EC 1.1.1.100), encoded by CP001107_1_2787.
- H+ + NADPH + 4-methyl-3-oxo-pentanoyl-ACP ⇌ NADP + 4-methyl-3-hydroxy-pentanoyl-ACP in the cytosol. 4-methyl-3-oxo-pentanoyl-ACP:NADP+ oxidoreductase (EC 1.1.1.100), encoded by CP001107_1_2787.
- H+ + NADPH + 6-methyl-3-oxo-heptanoyl-ACP ⇌ NADP + 6-methyl-3-hydroxy-heptanoyl-ACP in the cytosol. 6-methyl-3-oxo-heptanoyl-ACP:NADP+ oxidoreductase (EC 1.1.1.100), encoded by CP001107_1_2787.
- H+ + NADPH + 8-methyl-3-oxo-nonanoyl-ACP ⇌ NADP + 8-methyl-3-hydroxy-nonanoyl-ACP in the cytosol. 8-methyl-3-oxo-nonanoyl-ACP:NADP+ oxidoreductase (EC 1.1.1.100), encoded by CP001107_1_2787.
- H+ + NADPH + 10-methyl-3-oxo-undecanoyl-ACP ⇌ NADP + 10-methyl-3-hydroxy-undecanoyl-ACP in the cytosol. 10-methyl-3-oxo-undecanoyl-ACP:NADP+ oxidoreductase (EC 1.1.1.100), encoded by CP001107_1_2787.
- H+ + NADPH + 12-methyl-3-oxo-tridecanoyl-ACP ⇌ NADP + 12-methyl-3-hydroxy-tridecanoyl-ACP in the cytosol. 12-methyl-3-oxo-tridecanoyl-ACP:NADP+ oxidoreductase (EC 1.1.1.100), encoded by CP001107_1_2787.
- H+ + NADPH + 14-methyl-3-oxo-pentadecanoyl-ACP ⇌ NADP + 14-methyl-3-hydroxy-pentadecanoyl-ACP in the cytosol. 14-methyl-3-oxo-pentadecanoyl-ACP:NADP+ oxidoreductase (EC 1.1.1.100), encoded by CP001107_1_2787.
- H+ + NADPH + 3-Oxooctodecanoyl-ACP ⇌ NADP + 3-Hydroxyoctodecanoyl-ACP in the cytosol. 3-Hydroxyoctodecanoyl-ACP:NADP+ oxidoreductase (EC 1.1.1.100), encoded by CP001107_1_2787.
- H2O + Dodecanoyl-ACP → H+ + ACP + ddca in the cytosol. Dodecanoyl-[acyl-carrier-protein] hydrolase (EC 3.1.2.21), encoded by CP001107_1_2631 or CP001107_1_528.
- R-3-hydroxypalmitoyl-acyl-carrierprotein- ⇌ H2O + 2-Hexadecenoyl-[acyl-carrier protein] in the cytosol. (3R)-3-Hydroxypalmitoyl-[acyl-carrier protein] hydro-lyase (EC 4.2.1.59), no gene assigned.
- H+ + Malonyl-acyl-carrierprotein- + cis-dec-3-enoyl-[acyl-carrier protein] → CO2 + ACP + 3-oxo-cis-dodec-5-enoyl-[acyl-carrier protein] in the cytosol. 3-oxoacyl-[acyl-carrier-protein] synthase (n-C12:1) (EC 2.3.1.179, 2.3.1.41), encoded by CP001107_1_2786.
- H+ + NADPH + 3-oxo-cis-dodec-5-enoyl-[acyl-carrier protein] ⇌ NADP + (R)-3-hydroxy-cis-dodec-5-enoyl-[acyl-carrier protein] in the cytosol. 3-oxoacyl-[acyl-carrier-protein] reductase (n-C12:1) (EC 1.1.1.100), encoded by CP001107_1_2787.
- (R)-3-hydroxy-cis-dodec-5-enoyl-[acyl-carrier protein] → H2O + trans-3-cis-5-dodecenoyl-[acyl-carrier protein] in the cytosol. 3-hydroxyacyl-[acyl-carrier-protein] dehydratase (n-C12:1) (EC 4.2.1.59), no gene assigned.
- H+ + Malonyl-acyl-carrierprotein- + cis-dodec-5-enoyl-[acyl-carrier protein] → CO2 + ACP + 3-oxo-cis-myristol-7-eoyl-[acyl-carrier protein] in the cytosol. 3-oxoacyl-[acyl-carrier-protein] synthase (n-C14:1) (EC 2.3.1.179, 2.3.1.41), encoded by CP001107_1_2786.
- H+ + NADPH + 3-oxo-cis-myristol-7-eoyl-[acyl-carrier protein] ⇌ NADP + (R)-3-hydroxy-cis-myristol-7-eoyl-[acyl-carrier protein] in the cytosol. 3-oxoacyl-[acyl-carrier-protein] reductase (n-C14:1) (EC 1.1.1.100), encoded by CP001107_1_2787.
- (R)-3-hydroxy-cis-myristol-7-eoyl-[acyl-carrier protein] → H2O + trans-3-cis-7-myristoleoyl-[acyl-carrier protein] in the cytosol. 3-hydroxyacyl-[acyl-carrier-protein] dehydratase (n-C14:1) (EC 4.2.1.59), no gene assigned.
- H+ + Malonyl-acyl-carrierprotein- + Tetradecenoyl-ACP → CO2 + ACP + 3-oxo-cis-palm-9-eoyl-[acyl-carrier protein] in the cytosol. 3-oxoacyl-[acyl-carrier-protein] synthase (n-C16:1) (EC 2.3.1.179, 2.3.1.41), encoded by CP001107_1_2786.
- H+ + NADPH + 3-oxo-cis-palm-9-eoyl-[acyl-carrier protein] ⇌ NADP + (R)-3-hydroxy-cis-palm-9-eoyl-[acyl-carrier protein] in the cytosol. 3-oxoacyl-[acyl-carrier-protein] reductase (n-C16:1) (EC 1.1.1.100), encoded by CP001107_1_2787.
- (R)-3-hydroxy-cis-palm-9-eoyl-[acyl-carrier protein] → H2O + trans-3-cis-9-palmitoleoyl-[acyl-carrier protein] in the cytosol. 3-hydroxyacyl-[acyl-carrier-protein] dehydratase (n-C16:1) (EC 4.2.1.59), no gene assigned.
- H+ + Malonyl-acyl-carrierprotein- + Palmitoyl-ACP → CO2 + ACP + 3-Oxooctadecanoyl-[acyl-carrier protein] in the cytosol. 3-oxoacyl-[acyl-carrier-protein] synthase (n-C18:0) (EC 2.3.1.179, 2.3.1.41), encoded by CP001107_1_2786.
- H+ + NADPH + 3-Oxooctadecanoyl-[acyl-carrier protein] ⇌ NADP + R-3-Hydroxyoctadecanoyl-acyl-carrierprotein- in the cytosol. 3-oxoacyl-[acyl-carrier-protein] reductase (n-C18:0) (EC 1.1.1.100), encoded by CP001107_1_2787.
- R-3-Hydroxyoctadecanoyl-acyl-carrierprotein- → H2O + trans-octadec-2-enoyl-[acyl-carrier protein] in the cytosol. 3-hydroxyacyl-[acyl-carrier-protein] dehydratase (n-C18:0) (EC 4.2.1.59), no gene assigned.
- H+ + Malonyl-acyl-carrierprotein- + Hexadecenoyl-ACP → CO2 + ACP + 3-oxo-cis-vacc-11-enoyl-[acyl-carrier protein] in the cytosol. 3-oxoacyl-[acyl-carrier-protein] synthase (n-C18:1) (EC 2.3.1.179, 2.3.1.41), encoded by CP001107_1_2786.
- H+ + NADPH + 3-oxo-cis-vacc-11-enoyl-[acyl-carrier protein] ⇌ NADP + (R)-3-hydroxy-cis-vacc-11-enoyl-[acyl-carrier protein] in the cytosol. 3-oxoacyl-[acyl-carrier-protein] reductase (n-C18:1) (EC 1.1.1.100), encoded by CP001107_1_2787.
- (R)-3-hydroxy-cis-vacc-11-enoyl-[acyl-carrier protein] → H2O + trans-3-cis-11-vacceoyl-[acyl-carrier protein] in the cytosol. 3-hydroxyacyl-[acyl-carrier-protein] dehydratase (n-C18:1) (EC 4.2.1.59), no gene assigned.
- H2O + Decanoyl-ACP → H+ + ACP + Decanoate in the cytosol. fatty-acyl-ACP hydrolase (EC 3.1.2.14), no gene assigned.
- H2O + Myristoyl-ACP → H+ + ACP + Myristic acid in the cytosol. fatty-acyl-ACP hydrolase (EC 3.1.2.14), no gene assigned.
- H2O + Octanoyl-ACP → H+ + ACP + octanoate in the cytosol. fatty-acyl-ACP hydrolase (EC 3.1.2.14), no gene assigned.
- H2O + Octadecanoyl-ACP → H+ + ACP + ocdca in the cytosol. fatty-acyl-ACP hydrolase (EC 3.1.2.14), no gene assigned.
- 12 H+ + 8 NADPH + 4 Malonyl-acyl-carrierprotein- + Iso-C6:0 ACP → 4 H2O + 4 CO2 + 8 NADP + 4 ACP + Iso-C14:0 ACP in the cytosol. b-ketoacyl synthetase (Iso-C14:0) (EC 2.3.1.179, 2.3.1.41), encoded by CP001107_1_2786.
- 12 H+ + 8 NADPH + 4 Malonyl-acyl-carrierprotein- + Iso-C7:0 ACP → 4 H2O + 4 CO2 + 8 NADP + 4 ACP + iso-C15:0 ACP in the cytosol. b-ketoacyl synthetase (Iso-C15:0) (EC 2.3.1.179, 2.3.1.41), encoded by CP001107_1_2786.
- 15 H+ + 10 NADPH + 5 Malonyl-acyl-carrierprotein- + Fatty Acid (n-C5:0 ACP) → 5 H2O + 5 CO2 + 10 NADP + 5 ACP + pentadecanoyl-ACP (n-C15:0ACP) in the cytosol. b-ketoacyl synthetase (C15:0) (EC 2.3.1.179, 2.3.1.41), encoded by CP001107_1_2786.
- 15 H+ + 10 NADPH + 5 Malonyl-acyl-carrierprotein- + Iso-C6:0 ACP → 5 H2O + 5 CO2 + 10 NADP + 5 ACP + Iso-C16:0 ACP in the cytosol. b-ketoacyl synthetase (Iso-C16:0) (EC 2.3.1.179, 2.3.1.41), encoded by CP001107_1_2786.
- 18 H+ + 12 NADPH + 6 Malonyl-acyl-carrierprotein- + Fatty Acid (n-C5:0 ACP) → 6 H2O + 6 CO2 + 12 NADP + 6 ACP + heptadecanoyl-ACP (n-C17:0ACP) in the cytosol. b-ketoacyl synthetase (C17:0) (EC 2.3.1.179, 2.3.1.41), encoded by CP001107_1_2786.
- H2O + Stearoyl-[acyl-carrier protein] → H+ + ACP + ocdca in the cytosol. RXN-9548 (EC 3.1.2.14), no gene assigned.